Lreuteri_530 (Lactobacillus_reuteri_MM41A_GEM): Reactions with no subsystem
Organism: an organism that the file does not name
133 reactions and 112 genes.

reaction | equation | compartment | EC | gene rule | PMID
quinate dehydrogenase (pyrroloquinoline-quinone) | PQQ (Pyrroloquinoline-quinone) oxidized form + Quinate => 3-Dehydroquinate + H+ + PQQ (pyrroloquinoline-quinone) reduced form | cytosol | - | RLRE01095 [LAR_RS00855] | -
guanosine-3',5'-bis(diphosphate) 3'-diphosphatase | H2O + Guanosine 3',5'-bis(diphosphate) => GDP + Diphosphate | cytosol | - | RLRE00586 [LAR_RS03905] | -
1,3-propanediol dehydrogenase | Propane-1,3-diol + Nicotinamide adenine dinucleotide <=> 3-Hydroxypropanal + H+ + Nicotinamide adenine dinucleotide - reduced | cytosol | - | RLRE00989 [LAR_RS00160] | -
aldehyde dehydrogenase | 3-Hydroxypropanal + Coenzyme A + Nicotinamide adenine dinucleotide => 3-Hydroxypropionyl-CoA + H+ + Nicotinamide adenine dinucleotide - reduced | cytosol | - | RLRE00555 [LAR_RS01690] or LAR_RS09200 | -
Phosphate propanoyltransferase | 3-Hydroxypropionyl-CoA + Phosphate => 3-Hydroxypropionyl phosphate + Coenzyme A | cytosol | - | LAR_RS09225 | -
Propionate kinase | 3-Hydroxypropionyl phosphate + ADP => 3-Hydroxypropanoate + ATP | cytosol | - | RLRE00248 [LAR_RS09190] | -
apolipoprotein N-acyl transferase | Acetyl-CoA + H2O + 2,3,4,5-Tetrahydrodipicolinate <=> N-Acetyl-L-2-amino-6-oxopimelate + Coenzyme A | cytosol | - | RLRE00628 [LAR_RS03350] | -
sirohydrochlorin cobaltochelatase | Co2+ + Sirohydrochlorin => cobalt-precorrin2 + 3 H+ | cytosol | - | RLRE00270 [LAR_RS09080] | -
Precorrin-2 C20-methyltransferase | S-Adenosyl-L-methionine + cobalt-precorrin2 => S-Adenosyl-L-homocysteine + Cobalt-precorrin 3 + H+ | cytosol | - | LAR_RS09075 | -
Precorrin-3B C17-methyltransferase (EC 2.1.1.131) | S-Adenosyl-L-methionine + Cobalt-precorrin 3 => S-Adenosyl-L-homocysteine + Cobalt-precorrin 4 | cytosol | - | RLRE00267 [LAR_RS09095] | -
Precorrin-4 C11-methyltransferase (EC 2.1.1.133) | S-Adenosyl-L-methionine + Cobalt-precorrin 4 => S-Adenosyl-L-homocysteine + Cobalt-precorrin 5 + H+ | cytosol | - | RLRE00265 [LAR_RS09105] | -
Precorrin-6A synthase (deacetylating) | S-Adenosyl-L-methionine + Cobalt-precorrin 5 + H2O => Acetaldehyde + S-Adenosyl-L-homocysteine + Cobalt-precorrin 6 + H+ | cytosol | - | RLRE00266 [LAR_RS09100] or RLRE00262 [LAR_RS09120] | -
Precorrin-6X reductase (EC 1.3.1.54) | Cobalt-precorrin 6 + H+ + Nicotinamide adenine dinucleotide phosphate - reduced => Cobalt-dihydro-precorrin 6 + Nicotinamide adenine dinucleotide phosphate | cytosol | - | RLRE00268 [LAR_RS09090] | -
Precorrin-6Y C5,15-methyltransferase [decarboxylating] E.C. 2.1.1.132 | 2 S-Adenosyl-L-methionine + Cobalt-dihydro-precorrin 6 => 2 S-Adenosyl-L-homocysteine + CO2 + Cobalt-precorrin 8 + H+ | cytosol | - | RLRE00263 [LAR_RS09115] or RLRE00264 [LAR_RS09110] | -
Precorrin-8X methylmutase (EC 5.4.1.2) | Cobalt-precorrin 8 => Cobyrinate | cytosol | - | RLRE00261 [LAR_RS09125] | -
Cobyrinic acid a,c-diamide synthase (EC 6.3.1.-) | 2 ATP + Cobyrinate + 2 L-Glutamine + 2 H2O => 2 ADP + Cob(II)yrinate a,c diamide + 2 L-Glutamate + 2 H+ + 2 Phosphate | cytosol | - | RLRE00259 [LAR_RS09135] | -
aspartate transaminase | 2-Oxoglutarate + L-Tyrosine <=> 3-(4-Hydroxyphenyl)pyruvate + L-Glutamate | cytosol | - | RLRE00583 [LAR_RS01830] | -
aromatic amino acid aminotransferase - tyrosine | (S)-3-Methyl-2-oxopentanoate + L-Tyrosine <=> 3-(4-Hydroxyphenyl)pyruvate + L-Isoleucine | cytosol | - | RLRE00840 [LAR_RS00225] | -
aromatic amino acid aminotransferase - tyrosine | Indolepyruvate + L-Tyrosine <=> 3-(4-Hydroxyphenyl)pyruvate + L-Tryptophan | cytosol | - | RLRE00840 [LAR_RS00225] | -
aromatic amino acid aminotransferase - tryptophan | (S)-3-Methyl-2-oxopentanoate + L-Tryptophan <=> L-Isoleucine + Indolepyruvate | cytosol | - | RLRE01324 [LAR_RS06460] | -
aromatic amino acid aminotransferase - phenylalanine | (S)-3-Methyl-2-oxopentanoate + L-Phenylalanine <=> L-Isoleucine + Phenylpyruvate | cytosol | - | RLRE00855 [LAR_RS03370] | -
aspartate transaminase | 2-Oxoglutarate + L-Phenylalanine <=> L-Glutamate + Phenylpyruvate | cytosol | - | RLRE00583 [LAR_RS01830] | -
glutamyl-tRNA(Gln):L-glutamine amido-ligase (ADP-forming) | ATP + L-Glutamine + L-Glutamyl-tRNA(Glu) + H2O <=> ADP + L-Glutaminyl-tRNA(Gln) + L-Glutamate + H+ + Phosphate | cytosol | - | RLRE01058 [LAR_RS07715] or RLRE01057 [LAR_RS07720] or RLRE01056 [LAR_RS07725] | -
protein synthesis_LRE belonging to biomass version 6.0 | 0.0068 L-Alanyl-tRNA(Ala) + 0.0409 L-Arginyl-tRNA(Arg) + 0.0768 L-Asparaginyl-tRNA(Asn) + 0.0768 L-Aspartyl-tRNA(Asp) + 0.306 ATP + 0.0095 L-Cysteinyl-tRNA(Cys) + 0.0714 L-Glutaminyl-tRNA(Gln) + 0.0275 L-Glutamyl-tRNA(Glu) + 0.1058 Glycyl-tRNA(Gly) + 2 GTP + 2.306 H2O + 0.0209 L-Histidyl-tRNA(His) + 0.0572 L-Isoleucyl-tRNA(Ile) + 0.0849 L-Leucyl-tRNA(Leu) + 0.0977 L-Lysine-tRNA (Lys) + 0.027 L-Methionyl-tRNA (Met) + 0.0326 L-Phenylalanyl-tRNA(Phe) + 0.0401 L-Prolyl-tRNA(Pro) + 0.0543 L-Seryl-tRNA(Ser) + 0.0644 L-Threonyl-tRNA(Thr) + 0.007 L-Tryptophanyl-tRNA(Trp) + 0.0281 L-Tyrosyl-tRNA(Tyr) + 0.0705 L-Valyl-tRNA(Val) => Protein, LRE specific + 0.306 ADP + 2 GDP + 2.306 H+ + 2.306 Phosphate + 0.0068 tRNA(Ala) + 0.0409 tRNA(Arg) + 0.0768 tRNA(Asn) + 0.0768 tRNA(Asp) + 0.0095 tRNA(Cys) + 0.0989 tRNA (Glu) + 0.1058 tRNA(Gly) + 0.0209 tRNA(His) + 0.0572 tRNA(Ile) + 0.0849 tRNA(Leu) + 0.0977 tRNA(Lys) + 0.027 tRNA(Met) + 0.0326 tRNA(Phe) + 0.0401 tRNA(Pro) + 0.0543 tRNA(Ser) + 0.0644 tRNA(Thr) + 0.007 tRNA(Trp) + 0.0281 tRNA(Tyr) + 0.0705 tRNA(Val) | cytosol | - | unknown gene | -
Biomass reaction | 0.186 capsular polysaccharide linkage unit, LRE specific + 0.075 DNA, LRE specific + 0.096 Lipids specific for L.reuteri + 0.018 Lipoteichoic acid specific for L.reuteri + 0.145 peptidoglycan with D-lac as C-terminal residue to form pentadepsipeptide + 3.311 Protein, LRE specific + 0.34 RNA, LRE specific + 1e-05 Pseudo Coenzyme B12 (Co-alpha-[alpha-(adenin-7-yl)]-Co-beta-adenosylcobamide) + 10.2 ATP + 1e-05 Biotin + 0.0002 Coenzyme A + 10.2 H2O + 0.0002 Nicotinamide adenine dinucleotide + 1e-06 Pyridoxal 5'-phosphate + 1e-05 5,6,7,8-Tetrahydrofolate + 1e-05 Thiamine diphosphate + 0.0002 Undecaprenyl diphosphate => 10.2 ADP + 10.2 H+ + 10.2 Phosphate | cytosol | - | - | -
glutamate-cysteine ligase | ATP + L-Cysteine + L-Glutamate => ADP + gamma-L-Glutamyl-L-cysteine + H+ + Phosphate | cytosol | - | RLRE01232 [LAR_RS00315] | -
aryl-alcohol dehydrogenase | H+ + Nicotinamide adenine dinucleotide - reduced + Phenylacetaldehyde <=> Phenylethyl alcohol + Nicotinamide adenine dinucleotide | cytosol | - | RLRE00720 [LAR_RS08220] or RLRE01618 [LAR_RS08425] | -
beta-galactosidase | H2O + Lactose => D-Galactose + D-Glucose | cytosol | - | RLRE01171 [LAR_RS01530] or RLRE01386 [LAR_RS05865] | -
aldose 1-epimerase | D-Galactose <=> alpha-D galactose | cytosol | - | RLRE00717 [LAR_RS08235] | -
galactokinase | alpha-D galactose + ATP => ADP + alpha-D-Galactose 1-phosphate + H+ | cytosol | - | RLRE01263 [LAR_RS09405] | -
maltose phosphorylase | Maltose + Phosphate <=> beta-D-Glucose 1-phosphate + D-Glucose | cytosol | - | RLRE01240 [LAR_RS00280] or RLRE00455 [LAR_RS10165] | -
beta-ketoacyl-ACP synthase III | Acetyl-CoA + H+ + Malonyl-[acyl-carrier protein] => Acetoacetyl-[acyl-carrier protein] + CO2 + Coenzyme A | cytosol | - | RLRE01409 [LAR_RS05260] | -
(3R)-3-Hydroxybutanoyl-[acyl-carrier protein]:NADP+ oxidoreductase | Acetoacetyl-[acyl-carrier protein] + H+ + Nicotinamide adenine dinucleotide phosphate - reduced => (3R)-3-Hydroxybutanoyl-[acyl-carrier protein] + Nicotinamide adenine dinucleotide phosphate | cytosol | - | RLRE01093 [LAR_RS00845] or RLRE01406 [LAR_RS05245] | -
(3R)-3-Hydroxybutanoyl-[acyl-carrier-protein] hydro-lyase | (3R)-3-Hydroxybutanoyl-[acyl-carrier protein] => But-2-enoyl-[acyl-carrier protein] + H2O | cytosol | - | RLRE00538 [LAR_RS07030] or RLRE01411 [LAR_RS05270] or RLRE01403 [LAR_RS05230] | -
Butyryl-[acyl-carrier protein]:malonyl-CoA C-acyltransferase | But-2-enoyl-[acyl-carrier protein] + H+ + Nicotinamide adenine dinucleotide - reduced => Butyryl-[acyl-carrier protein] + Nicotinamide adenine dinucleotide | cytosol | - | RLRE01399 [LAR_RS05210] | -
Butyryl-[acyl-carrier protein]:malonyl-[acyl-carrier-protein]C-acyltransferase (decarboxylating) | Butyryl-[acyl-carrier protein] + H+ + Malonyl-[acyl-carrier protein] => 3-Oxohexanoyl-[acyl-carrier protein] + acyl carrier protein + CO2 | cytosol | - | RLRE01405 [LAR_RS05240] | -
(3R)-3-Hydroxyhexanoyl-[acyl-carrier-protein]:NADP+ oxidoreductase | 3-Oxohexanoyl-[acyl-carrier protein] + H+ + Nicotinamide adenine dinucleotide phosphate - reduced => (R)-3-Hydroxyhexanoyl-[acp] + Nicotinamide adenine dinucleotide phosphate | cytosol | - | RLRE01093 [LAR_RS00845] or RLRE01406 [LAR_RS05245] | -
(3R)-3-Hydroxybutanoyl-[acyl-carrier-protein] hydro-lyase | (R)-3-Hydroxyhexanoyl-[acp] => trans-Hex-2-enoyl-[acp] + H2O | cytosol | - | RLRE00538 [LAR_RS07030] or RLRE01411 [LAR_RS05270] or RLRE01403 [LAR_RS05230] | -
Hexanoyl-[acyl-carrier protein]:malonyl-CoA C-acyltransferase | trans-Hex-2-enoyl-[acp] + H+ + Nicotinamide adenine dinucleotide - reduced => Hexanoyl-[acyl-carrier protein] + Nicotinamide adenine dinucleotide | cytosol | - | RLRE01399 [LAR_RS05210] | -
Hexanoyl-[acyl-carrier protein]:malonyl-[acyl-carrier-protein] C-acyltransferase | H+ + Hexanoyl-[acyl-carrier protein] + Malonyl-[acyl-carrier protein] => 3-Oxooctanoyl-[acyl-carrier protein] + acyl carrier protein + CO2 | cytosol | - | RLRE01405 [LAR_RS05240] | -
(3R)-3-Hydroxyoctanoyl-[acyl-carrier-protein]:NADP+ oxidoreductase | 3-Oxooctanoyl-[acyl-carrier protein] + H+ + Nicotinamide adenine dinucleotide phosphate - reduced => (R)-3-Hydroxyoctanoyl-[acyl-carrier protein] + Nicotinamide adenine dinucleotide phosphate | cytosol | - | RLRE01093 [LAR_RS00845] or RLRE01406 [LAR_RS05245] | -
((3R)-3-Hydroxybutanoyl-[acyl-carrier-protein] hydro-lyase | (R)-3-Hydroxyoctanoyl-[acyl-carrier protein] => trans-Oct-2-enoyl-[acp] + H2O | cytosol | - | RLRE00538 [LAR_RS07030] or RLRE01411 [LAR_RS05270] or RLRE01403 [LAR_RS05230] | -
Octanoyl-[acyl-carrier protein]:malonyl-CoA C-acyltransferase | trans-Oct-2-enoyl-[acp] + H+ + Nicotinamide adenine dinucleotide - reduced => Nicotinamide adenine dinucleotide + Octanoyl-[acyl-carrier protein] | cytosol | - | RLRE01399 [LAR_RS05210] | -
Octanoyl-[acyl-carrier protein]:malonyl-[acyl-carrier-protein]   C-acyltransferase (decarboxylating) | H+ + Malonyl-[acyl-carrier protein] + Octanoyl-[acyl-carrier protein] => 3-Oxodecanoyl-[acyl-carrier protein] + acyl carrier protein + CO2 | cytosol | - | RLRE01405 [LAR_RS05240] | -
(3R)-3-Hydroxydecanoyl-[acyl-carrier-protein]:NADP+ oxidoreductase | 3-Oxodecanoyl-[acyl-carrier protein] + H+ + Nicotinamide adenine dinucleotide phosphate - reduced => (3R)-3-Hydroxydecanoyl-[acyl-carrier protein] + Nicotinamide adenine dinucleotide phosphate | cytosol | - | RLRE01093 [LAR_RS00845] or RLRE01406 [LAR_RS05245] | -
(3R)-3-Hydroxybutanoyl-[acyl-carrier-protein] hydro-lyase | (3R)-3-Hydroxydecanoyl-[acyl-carrier protein] => trans-Dec-2-enoyl-[acyl-carrier protein] + H2O | cytosol | - | RLRE00538 [LAR_RS07030] or RLRE01411 [LAR_RS05270] or RLRE01403 [LAR_RS05230] | -
Decanoyl-[acyl-carrier protein]:malonyl-CoA  C-acyltransferase | trans-Dec-2-enoyl-[acyl-carrier protein] + H+ + Nicotinamide adenine dinucleotide - reduced => Decanoyl-[acyl-carrier protein] + Nicotinamide adenine dinucleotide | cytosol | - | RLRE01399 [LAR_RS05210] | -
Decanoyl-[acyl-carrier protein]:malonyl-[acyl-carrier-protein] C-acyltransferase | Decanoyl-[acyl-carrier protein] + H+ + Malonyl-[acyl-carrier protein] => 3-Oxododecanoyl-[acyl-carrier protein] + acyl carrier protein + CO2 | cytosol | - | RLRE01405 [LAR_RS05240] | -
3R)-3-Hydroxydodecanoyl-[acyl-carrier-protein]:NADP+ oxidoreductase | 3-Oxododecanoyl-[acyl-carrier protein] + H+ + Nicotinamide adenine dinucleotide phosphate - reduced => (R)-3-Hydroxydodecanoyl-[acyl-carrier protein] + Nicotinamide adenine dinucleotide phosphate | cytosol | - | RLRE01093 [LAR_RS00845] or RLRE01406 [LAR_RS05245] | -
(3R)-3-Hydroxybutanoyl-[acyl-carrier-protein] hydro-lyase | (R)-3-Hydroxydodecanoyl-[acyl-carrier protein] => trans-Dodec-2-enoyl-[acyl-carrier protein] + H2O | cytosol | - | RLRE00538 [LAR_RS07030] or RLRE01411 [LAR_RS05270] or RLRE01403 [LAR_RS05230] | -
Dodecanoyl-[acyl-carrier protein]: malonyl-CoA  C-acyltransferase | trans-Dodec-2-enoyl-[acyl-carrier protein] + H+ + Nicotinamide adenine dinucleotide - reduced => Dodecanoyl-[acyl-carrier protein] + Nicotinamide adenine dinucleotide | cytosol | - | RLRE01399 [LAR_RS05210] | -
Dodecanoyl-[acyl-carrier-protein]:malonyl-[acyl-carrier-protein]  C-acyltransferase | Dodecanoyl-[acyl-carrier protein] + H+ + Malonyl-[acyl-carrier protein] => 3-Oxotetradecanoyl-[acyl-carrier protein] + acyl carrier protein + CO2 | cytosol | - | RLRE01405 [LAR_RS05240] | -
3R)-3-Hydroxytetradecanoyl-[acyl-carrier-protein]:NADP+ oxidoreductase | 3-Oxotetradecanoyl-[acyl-carrier protein] + H+ + Nicotinamide adenine dinucleotide phosphate - reduced => (3R)-3-Hydroxytetradecanoyl-[acyl-carrier protein] + Nicotinamide adenine dinucleotide phosphate | cytosol | - | RLRE01093 [LAR_RS00845] or RLRE01406 [LAR_RS05245] | -
(3R)-3-Hydroxypalmitoyl-[acyl-carrier-protein] hydro-lyase | (3R)-3-Hydroxytetradecanoyl-[acyl-carrier protein] => trans-Tetradec-2-enoyl-[acyl-carrier protein] + H2O | cytosol | - | RLRE00538 [LAR_RS07030] or RLRE01411 [LAR_RS05270] or RLRE01403 [LAR_RS05230] | -
Tetradecanoyl-[acyl-carrier protein]:malonyl-CoA  C-acyltransferase | trans-Tetradec-2-enoyl-[acyl-carrier protein] + H+ + Nicotinamide adenine dinucleotide - reduced => Nicotinamide adenine dinucleotide + Tetradecanoyl-[acyl-carrier protein] | cytosol | - | RLRE01399 [LAR_RS05210] | -
1-Acyl-glycerol-3-phosphate acyltransferase (Lb reuteri specific) | 1-Acyl-sn-glycerol 3-phosphate (Lb reuteri specific) + 0.0211 cyclopropanoyl octadecanoyl-[acyl-carrier protein] + 0.0258 Hexadecenoyl-ACP (n-C16:1ACP) + 0.075 Octadecanoyl-[acyl-carrier protein] + 0.0418 octadecatrienoyl-ACP (n-C18:3ACP) + 0.3519 Octadecynoyl-ACP (n-C18:2ACP) + 0.1591 Octadecenoyl-ACP (n-C18:1ACP) + 0.2566 Palmitoyl-ACP (n-C16:0ACP) + 0.0687 Tetradecanoyl-[acyl-carrier protein] => acyl carrier protein + phosphatidic acid (Lb reuteri specific) | cytosol | - | RLRE00916 [LAR_RS03690] | -
fatty-acyl-ACP hydrolase | H2O + Myristoyl-ACP (n-C14:0ACP) <=> acyl carrier protein + H+ + tetradecanoate | cytosol | - | RLRE00569 [LAR_RS01760] | -
fatty-acyl-ACP hydrolase | H2O + Tetradecenoyl-ACP (n-C14:1ACP) <=> acyl carrier protein + H+ + tetradecenoate (n-C14:1) | cytosol | - | RLRE00569 [LAR_RS01760] | -
Acyl-[acyl-carrier-protein] synthetase (n-C18:2) | acyl carrier protein + ATP + octadecynoate (n-C18:2) => AMP + Octadecynoyl-ACP (n-C18:2ACP) + Diphosphate | cytosol | - | - | -
glycerol 3-phosphate acyltransferase (Lb reuteri specific) | 0.0211 cyclopropanoyl octadecanoyl-[acyl-carrier protein] + sn-Glycerol 3-phosphate + 0.0258 Hexadecenoyl-ACP (n-C16:1ACP) + 0.075 Octadecanoyl-[acyl-carrier protein] + 0.0418 octadecatrienoyl-ACP (n-C18:3ACP) + 0.3519 Octadecynoyl-ACP (n-C18:2ACP) + 0.1591 Octadecenoyl-ACP (n-C18:1ACP) + 0.2566 Palmitoyl-ACP (n-C16:0ACP) + 0.0687 Tetradecanoyl-[acyl-carrier protein] => acyl carrier protein + 1-Acyl-sn-glycerol 3-phosphate (Lb reuteri specific) | cytosol | - | unknown gene | -
Acyl-[acyl-carrier-protein] synthetase (n-C18:3) | acyl carrier protein + ATP + octadecynoate (n-C18:3) => AMP + octadecatrienoyl-ACP (n-C18:3ACP) + Diphosphate | cytosol | - | - | -
CDP-Diacylglycerol synthetase (LRE specific) | CTP + H+ + phosphatidic acid (Lb reuteri specific) <=> CDPdiacylglycerol (LRE specific) + Diphosphate | cytosol | - | RLRE00672 [LAR_RS03745] | -
Phosphatidylglycerol synthase (LRE specific) | CDPdiacylglycerol (LRE specific) + sn-Glycerol 3-phosphate <=> CMP + H+ + Phosphatidylglycerophosphate (LRE specific) | cytosol | - | RLRE00726 [LAR_RS02760] | -
Phosphatidylglycerol phosphate phosphatase (LRE specific) | H2O + Phosphatidylglycerophosphate (LRE specific) => Phospatidylglycerol (LRE specific) + Phosphate | cytosol | - | RLRE00987 [LAR_RS00900] | -
Cardiolipin Synthase (LRE specific) | 2 Phospatidylglycerol (LRE specific) <=> Cardiolipin (LRE specific) + Glycerol | cytosol | - | RLRE00851 [LAR_RS00250] or RLRE00009 [LAR_RS09485] | -
Lipid reaction (Lb. plantarum specific) | 0.02 Cardiolipin (LRE specific) + 0.23 1-lysyl-phosphatidyl glycerol (LRE specific) + 0.75 Phospatidylglycerol (LRE specific) => Lipids specific for L.reuteri | cytosol | - | - | -
alcohol dehydrogenase (D-glyceraldehyde to glycerol, NADP) | D-Glyceraldehyde + H+ + Nicotinamide adenine dinucleotide phosphate - reduced <=> Glycerol + Nicotinamide adenine dinucleotide phosphate | cytosol | - | RLRE00460 [LAR_RS10190] | -
lysylphosphatidyl-glycerol synthetase | L-Lysine-tRNA (Lys) + Phospatidylglycerol (LRE specific) => 1-lysyl-phosphatidyl glycerol (LRE specific) + tRNA(Lys) | cytosol | - | RLRE00819 [LAR_RS08155] | -
Lipoteichoic acid synthase (LRE specific) | Diglucosyl-diacylglycerol + 20 Phospatidylglycerol (LRE specific) => lipoteichoic acid (n=25, LRE specific) + 20 1,2-Diacylglycerol, LRE specific | cytosol | - | unknown gene | -
Glucose lipoteichoic acid ligase | lipoteichoic acid (n=25, LRE specific) + 20 UDPglucose => Lipoteichoic acid (n=25 with glucose residues, LRE specific) + 20 H+ + 20 UDP | cytosol | - | RLRE01128 [LAR_RS00410] or RLRE01626 [LAR_RS06740] or RLRE01127 [LAR_RS00415] | -
Lipteichoic acid reaction (Lb.reuteri specific) | 0.175 lipoteichoic acid (n=25, LRE specific) + 0.765 Lipoteichoic acid (n=25) with 100% D-Ala substitutions (LRE specific) + 0.06 Lipoteichoic acid (n=25 with glucose residues, LRE specific) => Lipoteichoic acid specific for L.reuteri | cytosol | - | - | -
D-Alanine lipoteichoic acid ligase | lipoteichoic acid (n=25, LRE specific) + 20 D-Alanine + 20 ATP => Lipoteichoic acid (n=25) with 100% D-Ala substitutions (LRE specific) + 20 ADP + 20 Phosphate | cytosol | - | RLRE00610 [LAR_RS01295] or RLRE00611 [LAR_RS01300] or RLRE00608 [LAR_RS01285] | -
Diacylglycerol kinase (LRE specific) | ATP + 1,2-Diacylglycerol, LRE specific => ADP + H+ + phosphatidic acid (Lb reuteri specific) | cytosol | - | RLRE00833 [LAR_RS03985] or RLRE01059 [LAR_RS07710] | -
phosphatidic acid phosphatase | H2O + phosphatidic acid (Lb reuteri specific) => 1,2-Diacylglycerol, LRE specific + Phosphate | cytosol | - | LAR_1411 | -
1,2-diacylglycerol 3-glucosyltransferase (LRE specific) | 1,2-Diacylglycerol, LRE specific + 2 UDPglucose => Diglucosyl-diacylglycerol + 2 H+ + 2 UDP | cytosol | - | RLRE00864 [LAR_RS07135] or RLRE00865 [LAR_RS07140] | -
Tetradecanoyl-[acyl-carrier-protein]:malonyl-[acyl-carrier-protein]  C-acyltransferase | H+ + Malonyl-[acyl-carrier protein] + Tetradecanoyl-[acyl-carrier protein] => 3-Oxohexadecanoyl-[acp] + acyl carrier protein + CO2 | cytosol | - | RLRE01405 [LAR_RS05240] | -
(3R)-3-Hydroxypalmitoyl-[acyl-carrier-protein]:NADP+ oxidoreductase | 3-Oxohexadecanoyl-[acp] + H+ + Nicotinamide adenine dinucleotide phosphate - reduced => (3R)-3-Hydroxypalmitoyl-[acyl-carrier protein] + Nicotinamide adenine dinucleotide phosphate | cytosol | - | RLRE01093 [LAR_RS00845] or RLRE01406 [LAR_RS05245] | -
(3R)-3-Hydroxypalmitoyl-[acyl-carrier-protein] hydro-lyase | (3R)-3-Hydroxypalmitoyl-[acyl-carrier protein] => trans-Hexadec-2-enoyl-[acyl-carrier protein] + H2O | cytosol | - | RLRE00538 [LAR_RS07030] or RLRE01411 [LAR_RS05270] or RLRE01403 [LAR_RS05230] | -
Hexadecanoyl-[acyl-carrier protein]:malonyl-CoA  C-acyltransferase | trans-Hexadec-2-enoyl-[acyl-carrier protein] + H+ + Nicotinamide adenine dinucleotide - reduced => Nicotinamide adenine dinucleotide + Palmitoyl-ACP (n-C16:0ACP) | cytosol | - | RLRE01399 [LAR_RS05210] | -
Hexadecanoyl-[acyl-carrier-protein]:malonyl-[acyl-carrier-protein]  C-acyltransferase | H+ + Malonyl-[acyl-carrier protein] + Palmitoyl-ACP (n-C16:0ACP) => 3-Oxooctadecanoyl-[acp] + acyl carrier protein + CO2 | cytosol | - | RLRE01405 [LAR_RS05240] | -
(3R)-3-Hydroxyoctadecanoyl-[acyl-carrier-protein]:NADP+ oxidoreductase | 3-Oxooctadecanoyl-[acp] + H+ + Nicotinamide adenine dinucleotide phosphate - reduced => (3R)-3-Hydroxyoctadecanoyl-[acyl-carrier protein + Nicotinamide adenine dinucleotide phosphate | cytosol | - | RLRE01093 [LAR_RS00845] or RLRE01406 [LAR_RS05245] | -
(3R)-3-Hydroxyoctadecanoyl-[acyl-carrier-protein] hydro-lyase | (3R)-3-Hydroxyoctadecanoyl-[acyl-carrier protein => trans-Octadec-2-enoyl-[acyl-carrier-protein] + H2O | cytosol | - | RLRE00538 [LAR_RS07030] or RLRE01411 [LAR_RS05270] or RLRE01403 [LAR_RS05230] | -
Octadecanoyl-[acyl-carrier protein]:malonyl-CoA  C-acyltransferase | trans-Octadec-2-enoyl-[acyl-carrier-protein] + H+ + Nicotinamide adenine dinucleotide - reduced => Nicotinamide adenine dinucleotide + Octadecanoyl-[acyl-carrier protein] | cytosol | - | RLRE01399 [LAR_RS05210] | -
L-ribulokinase (ribitol) | ATP + Ribitol => ADP + H+ + D-Ribitol 5-phosphate | cytosol | - | RLRE01515 [LAR_RS02555] | -
D-alanine-D-lactate ligase (reversible) | D-Alanine + ATP + D-Lactate <=> ADP + D-Alanyl-D-lactate + Phosphate | cytosol | - | RLRE01706 [LAR_RS02540] | -
cyclopropane fatty acid synthase (n18:0) | S-Adenosyl-L-methionine + Octadecenoyl-ACP (n-C18:1ACP) => S-Adenosyl-L-homocysteine + cyclopropanoyl octadecanoyl-[acyl-carrier protein] + H+ | cytosol | - | RLRE01213 [LAR_RS00650] | -
acyl-carrier protein synthase | apoprotein + Coenzyme A => acyl carrier protein + H+ + Adenosine 3',5'-bisphosphate | cytosol | - | RLRE00613 [LAR_RS01310] or RLRE01408 [LAR_RS05255] | -
Adenosylcobinamide-phosphate synthase | adenosyl-cobyric acid + D-1-Aminopropan-2-ol O-phosphate + ATP => Adenosyl cobinamide phosphate + ADP + H+ + Phosphate | cytosol | - | LAR_RS09130 | -
nh4 Dissociation | Ammonium <=> H+ + Ammonia | cytosol | - | unknown gene | -
diaminohydroxyphosphoribosylaminopyrimidine deaminase | 2,5-Diamino-6-hydroxy-4-(5'-phosphoribosylamino)-pyrimidine + H2O + H+ => 5-Amino-6-(5'-phosphoribosylamino)uracil + Ammonium | cytosol | - | RLRE01152 [LAR_RS04660] | -
Adenine Adenosylcobalamin 5-phosphate synthase | Adenosine-GDP-cobinamide + adenine ribotide phosphate (7-(5-phospho-α-D-ribosyl)adenine) => Co-alpha-[alpha-(adenin-9-yl)]-Co-beta-adenosylcobamide 5-phosphate + GMP + H+ | cytosol | - | RLRE00283 [LAR_RS09015] | -
Adenine Adenosylcobalamide phosphate phosphatase | Co-alpha-[alpha-(adenin-9-yl)]-Co-beta-adenosylcobamide 5-phosphate + H2O => Pseudo Coenzyme B12 (Co-alpha-[alpha-(adenin-7-yl)]-Co-beta-adenosylcobamide) + Phosphate | cytosol | - | RLRE00284 [LAR_RS09010] | -
purine nucleosidase (xanthosine) | H2O + Xanthosine => D-Ribose + Xanthine | cytosol | - | RLRE00691 [LAR_RS08815] | -
Quinone oxidoreductase | H+ + Nicotinamide adenine dinucleotide phosphate - reduced + Ubiquinone-8 => Nicotinamide adenine dinucleotide phosphate + Ubiquinol-8 | cytosol | - | RLRE01687 [LAR_RS08875] | -
dihydrouracil dehydrogenase (NADP) | 5,6-dihydrouracil + Nicotinamide adenine dinucleotide phosphate <=> H+ + Nicotinamide adenine dinucleotide phosphate - reduced + Uracil | cytosol | - | RLRE00535 [LAR_RS07015] or RLRE00534 [LAR_RS07010] | -
pyrimidine-nucleoside phosphorylase (uracil) | Phosphate + Uridine <=> alpha-D-Ribose 1-phosphate + Uracil | cytosol | - | RLRE01424 [LAR_RS00575] | -
purine nucleosidase (guanosine) | Guanosine + H2O => Guanine + D-Ribose | cytosol | - | RLRE00691 [LAR_RS08815] | -
pyrimidine nucleosidase (uridine) | H2O + Uridine => D-Ribose + Uracil | cytosol | - | RLRE01151 [LAR_RS04655] | -
L-ribulokinase (L-ribulose) | ATP + L-Ribulose => ADP + H+ + L-Ribulose 5-phosphate | cytosol | - | RLRE01515 [LAR_RS02555] | -
purine nucleosidase (inosine) | H2O + Inosine => Hypoxanthine + D-Ribose | cytosol | - | RLRE00691 [LAR_RS08815] | -
DNA synthesis, LRE specific | 1.37 ATP + 0.310285 dATP + 0.180906 dCTP + 0.207484 dGTP + 0.301325 dTTP + 1.37 H2O => DNA, LRE specific + 1.37 ADP + 1.37 H+ + 1.37 Phosphate + Diphosphate | cytosol | - | unknown gene | -
6-phospho-beta-glucosidase | 6-Phospho-beta-D-glucosyl-(1,4)-D-glucose + H2O => D-Glucose 6-phosphate + D-Glucose | cytosol | - | RLRE00441 [LAR_RS10080] | -
acylphosphatase | Acetyl phosphate + H2O => Acetate + H+ + Phosphate | cytosol | - | RLRE01467 [LAR_RS06570] | -
O-Acetyl-L-homoserine acetate-lyase (adding methanethiol) | O-Acetyl-L-homoserine + Hydrogen sulfide <=> Acetate + H+ + L-Homocysteine | cytosol | - | RLRE00091 [LAR_RS09905] | -
cystathionine gamma/beta-lyase | H2O + L-Homocysteine => 2-Oxobutanoate + Hydrogen sulfide + Ammonium | cytosol | - | LAR_RS01550 | -
purine nucleosidase (adenosine) | Adenosine + H2O => Adenine + D-Ribose | cytosol | - | RLRE00691 [LAR_RS08815] | -
mevalonate kinase | ATP + (R)-Mevalonate => (R)-5-Phosphomevalonate + ADP + H+ | cytosol | - | RLRE00341 [LAR_RS04845] | -
Acetyl-CoA:L-homoserine O-acetyltransferase | Acetyl-CoA + L-Homoserine <=> O-Acetyl-L-homoserine + Coenzyme A | cytosol | - | RLRE00007 [LAR_RS09475] | -
pyrroline-5-carboxylate reductase | 1-Pyrroline-5-carboxylate + 2 H+ + Nicotinamide adenine dinucleotide phosphate - reduced <=> Nicotinamide adenine dinucleotide phosphate + L-Proline | cytosol | - | RLRE00579 [LAR_RS01810] | -
2-methylpropanol dehydrogenase | 2-methylpropanal + H+ + Nicotinamide adenine dinucleotide - reduced <=> 2-methylpropanol + Nicotinamide adenine dinucleotide | cytosol | - | LAR_RS09195 | -
D-mannitol dehydrogenase | D-Mannitol + Nicotinamide adenine dinucleotide <=> D-Fructose + H+ + Nicotinamide adenine dinucleotide - reduced | cytosol | - | RLRE00076 [LAR_RS09835] | -
malolactic enzyme | H+ + L-Malate => CO2 + L-Lactate | cytosol | - | RLRE00723 [LAR_RS08205] | -
undecaprenol kinase | ATP + Undecaprenol => ADP + H+ + Undecaprenyl phosphate | cytosol | - | RLRE00833 [LAR_RS03985] | -
phospho-N-acetylmuramoyl-pentapeptide-transferase (meso-2,6-diaminopimelate) | Undecaprenyl phosphate + UDP-N-acetylmuramoyl-L-alanyl-D-glutamyl-meso-2,6-diaminopimeloyl-D-alanyl-D-lactate => Undecaprenyl-diphospho-N-acetylmuramoyl-L-alanyl-D-glutamyl-meso-2,6-diaminopimeloyl-D-alanyl-D-lactate + UMP | cytosol | - | RLRE01108 [LAR_RS03225] | -
UDP-N-acetylglucosamine-N-acetylmuramyl-(pentapeptide)pyrophosphoryl-undecaprenol N-acetylglucosamine transferase | UDP-N-acetyl-D-glucosamine + Undecaprenyl-diphospho-N-acetylmuramoyl-L-alanyl-D-glutamyl-meso-2,6-diaminopimeloyl-D-alanyl-D-lactate => H+ + Undecaprenyl-diphospho-N-acetylmuramoyl-(N-acetylglucosamine)-L-alanyl-D-glutamyl-meso-2,6-diaminopimeloyl-D-alanyl-D-lactate + UDP | cytosol | - | RLRE01106 [LAR_RS03235] | -
peptidoglycan glycosyltransferase | Undecaprenyl-diphospho-N-acetylmuramoyl-(N-acetylglucosamine)-L-alanyl-D-glutamyl-meso-2,6-diaminopimeloyl-D-alanyl-D-lactate => peptidoglycan with D-lac as C-terminal residue to form pentadepsipeptide + Undecaprenyl diphosphate | cytosol | - | RLRE01695 [LAR_RS06805] or RLRE00346 [LAR_RS04870] or RLRE01109 [LAR_RS03220] | -
CPS synthase complex, LRE specific | 4 H2O + 4 UDPglucose <=> capsular polysaccharide linkage unit, LRE specific + 5 H+ + 3 UDP + UMP | cytosol | - | RLRE00222 [LAR_RS09320] or RLRE00207 [LAR_RS07370] or RLRE01200 [LAR_RS05610] or RLRE00205 [LAR_RS07380] or RLRE00201 [LAR_RS07400] | -
thymidine kinase (GTP:Thymidine) | GTP + Thymidine => dTMP + GDP + H+ | cytosol | - | RLRE00770 [LAR_RS02415] | -
CTP synthase (NH3) | ATP + Ammonium + UTP => ADP + CTP + 2 H+ + Phosphate | cytosol | - | RLRE00467 [LAR_RS10225] | -
RNA synthesis, L.plantarum specific | 0.710811 ATP + 0.187747 CTP + 0.212452 GTP + 0.28899 UTP => RNA, LRE specific + 0.4 ADP + 0.4 H+ + 0.4 Phosphate + Diphosphate | cytosol | - | unknown gene | -
nh4 Dissociation extracellular | Ammonium <=> H+ + Ammonia | extracellular space | - | unknown gene | -
acetyl-diaminopimelate deacetylase | H2O + H+ + N6-Acetyl-LL-2,6-diaminoheptanedioate => LL-2,6-Diaminoheptanedioate + Acetate | cytosol | - | RLRE00627 [LAR_RS03355] | -
NADH oxidase (H2O forming) | 2 H+ + 2 Nicotinamide adenine dinucleotide - reduced + O2 => 2 H2O + 2 Nicotinamide adenine dinucleotide | cytosol | - | RLRE01226 [LAR_RS08635] | -
alanine transaminase | L-Alanine + Pyridoxal <=> Pyridoxamine + Pyruvate | cytosol | - | unknown gene | -
exopolyphosphatase | H2O + Inorganic triphosphate => H+ + Phosphate + Diphosphate | cytosol | - | RLRE01071 [LAR_RS01065] or RLRE00572 [LAR_RS01775] or RLRE00570 [LAR_RS01765] | -
Sucrose phosphorylase | Phosphate + Sucrose => D-Fructose + D-Glucose 1-phosphate | cytosol | - | LAR_RS08255 | -
alcohol dehydrogenase (propanol) | Nicotinamide adenine dinucleotide + 1-Propanol <=> H+ + Nicotinamide adenine dinucleotide - reduced + Propanal | cytosol | - | RLRE00989 [LAR_RS00160] or LAR_RS09195 | -
propanal dehydrogenase (CoA-propanoylating) | Coenzyme A + Nicotinamide adenine dinucleotide + Propanal <=> H+ + Nicotinamide adenine dinucleotide - reduced + Propanoyl-CoA | cytosol | - | LAR_RS09200 | -
phosphate propanoyltransferase | Phosphate + Propanoyl-CoA <=> Coenzyme A + Propanoyl phosphate | cytosol | - | LAR_RS09225 | -
propionate kinase | ADP + Propanoyl phosphate <=> ATP + Propionate (n-C3:0) | cytosol | - | RLRE00248 [LAR_RS09190] | -
alpha-glucoside glucohydrolase | H2O + Sucrose => D-Fructose + D-Glucose | cytosol | - | RLRE00937 [LAR_RS05515] | -
MoaD:cysteine sulfur transferase | MPT synthase small subunit MoaD + ATP + L-Cysteine + H2O => MPT synthase sulfurylated small subunit (MoaD-SH) + AMP + Diphosphate + L-Serine | cytosol | - | RLRE00745 [LAR_RS02665] or RLRE00638 [LAR_RS03300] or RLRE00318 [LAR_RS04735] or RLRE00744 [LAR_RS02670] | -
thiazole phosphate synthesis | MPT synthase sulfurylated small subunit (MoaD-SH) + 1-deoxy-D-xylulose 5-phosphate + Glycine + Nicotinamide adenine dinucleotide phosphate => 4-Methyl-5-(2-phosphoethyl)-thiazole + MPT synthase small subunit MoaD + CO2 + 2 H2O + 2 H+ + Nicotinamide adenine dinucleotide phosphate - reduced | cytosol | - | RLRE00820 [LAR_RS08160] | -

Genes: RLRE01095, RLRE01093, RLRE01406, RLRE00833, RLRE01059, RLRE01399, RLRE00586, RLRE00987, RLRE00989, RLRE00628, RLRE01405, RLRE01108, RLRE00091, RLRE00270, RLRE00284, RLRE01128, RLRE01626, RLRE01127, RLRE01324, RLRE00720, RLRE01618, RLRE00610, RLRE00611, RLRE00608, RLRE00717, RLRE01106, RLRE01171, RLRE01386, RLRE01409, RLRE01515, RLRE01695, RLRE00346, RLRE01109, RLRE00672, RLRE00569, RLRE01706, RLRE00583, RLRE00745, RLRE00638, RLRE00318, RLRE00744, RLRE01213, RLRE00538, RLRE01411, RLRE01403, RLRE00613, RLRE01408, LAR_RS09130, RLRE01058, RLRE01057, RLRE01056, RLRE01152, RLRE00263, RLRE00264, LAR_RS09075, RLRE00916, RLRE00851, RLRE00009, RLRE00283, RLRE00691, RLRE01687, RLRE00535, RLRE00534, RLRE00819, RLRE00268, RLRE00726, RLRE00259, RLRE00267, RLRE01424, RLRE01151, RLRE00460, RLRE01232, RLRE01263, RLRE00820, RLRE00441, RLRE01467, RLRE00341, RLRE00007, RLRE00261, RLRE00579, LAR_RS09195, RLRE00076, RLRE01240, RLRE00455, RLRE00840, RLRE00723, RLRE00266, RLRE00262, RLRE00855, RLRE00770, RLRE00467, RLRE00627, RLRE01226, RLRE00864, RLRE00865, RLRE00265, RLRE01071, RLRE00572, RLRE00570, RLRE00222, RLRE00207, RLRE01200, RLRE00205, RLRE00201, LAR_RS08255, LAR_RS09200, LAR_RS09225, RLRE00248, RLRE00555, LAR_RS01550, RLRE00937, LAR_1411